Cardiolipin Biosynthesis CL(i-12:0/i-24:0/i-19:0/i-19:0) (SMP0054861, PW055769)

Organism: Homo sapiens
Category: Disease

Summary:
Cardiolipin (CL) is an important component of the inner mitochondrial membrane where it constitutes about 20% of the total lipid composition. It is essential for the optimal function of numerous enzymes that are involved in mitochondrial energy metabolism. (Wikipedia) Cardiolipin biosynthesis occurs mainly in the mitochondria, but there also exists an alternative synthesis route for CDP-diacylglycerol that takes place in the endoplasmic reticulum. This second route may supplement this pathway. All membrane-localized enzymes are coloured dark green in the image. First, dihydroxyacetone phosphate (or glycerone phosphate) from glycolysis is used by the cytosolic enzyme glycerol-3-phosphate dehydrogenase [NAD(+)] to synthesize sn-glycerol 3-phosphate. Second, the mitochondrial outer membrane enzyme glycerol-3-phosphate acyltransferase esterifies an acyl-group to the sn-1 position of sn-glycerol 3-phosphate to form 1-acyl-sn-glycerol 3-phosphate (lysophosphatidic acid or LPA). Third, the enzyme 1-acyl-sn-glycerol-3-phosphate acyltransferase converts LPA into phosphatidic acid (PA or 1,2-diacyl-sn-glycerol 3-phosphate) by esterifying an acyl-group to the sn-2 position of the glycerol backbone. PA is then transferred to the inner mitochondrial membrane to continue cardiolipin synthesis. Fourth, magnesium-dependent phosphatidate cytidylyltransferase catalyzes the conversion of PA into CDP-diacylglycerol. Fifth, CDP-diacylglycerol--glycerol-3-phosphate 3-phosphatidyltransferase synthesizes phosphatidylglycerophosphate (PGP). Sixth, phosphatidylglycerophosphatase and protein-tyrosine phosphatase dephosphorylates PGP to form phosphatidylglycerol (PG). Last, cardiolipin synthase catalyzes the synthesis of cardiolipin by transferring a phosphatidyl group from a second CDP-diacylglycerol to PG. It requires a divalent metal cation cofactor. Newly synthesized cardiolipins undergo remodeling, a process carried out by the enzyme tafazzin. A mutated tafazzin gene disrupts this post-synthetic remodeling and causes Barth syndrome (BTHS), an X-linked human disease (PMID: 16973164). BTHS patients seem to lack acyl specificity and consequently, many potential cardiolipin species can exist (PMID: 16226238).

Steps:
1. NADH + Dihydroxyacetone phosphate + Hydrogen Ion => NAD + Glycerol 3-phosphate; catalyst: Glycerol-3-phosphate dehydrogenase [NAD(+)], cytoplasmic (GPD1)
2. Isododecanoyl-CoA + Glycerol 3-phosphate => Coenzyme A + LPA(i-12:0/0:0); catalyst: Glycerol-3-phosphate acyltransferase 1, mitochondrial (GPAM)
3. LPA(i-12:0/0:0) + Isotetracosanoyl-CoA => Coenzyme A + PA(i-12:0/i-24:0); catalyst: 1-acyl-sn-glycerol-3-phosphate acyltransferase epsilon (AGPAT5)
4. PA(i-12:0/i-24:0) + Cytidine triphosphate => CDP-DG(i-12:0/i-24:0) + Pyrophosphate; catalyst: Phosphatidate cytidylyltransferase 2 (CDS2); EC 2.7.7.41
5. CDP-DG(i-12:0/i-24:0) + Glycerol 3-phosphate => Cytidine monophosphate + PGP(i-12:0/i-24:0); catalyst: CDP-diacylglycerol--glycerol-3-phosphate 3-phosphatidyltransferase, mitochondrial (PGS1); EC 2.7.8.5
6. Water + PGP(i-12:0/i-24:0) => PG(i-12:0/i-24:0) + Phosphate; catalyst: Phosphatidylglycerophosphatase and protein-tyrosine phosphatase 1 (PTPMT1)
7. PG(i-12:0/i-24:0) + CDP-DG(i-19:0/i-19:0) => Cytidine monophosphate + CL(i-12:0/i-24:0/i-19:0/i-19:0); catalyst: Cardiolipin synthase (CRLS1)

Linked pathways:
Glycolysis via Dihydroxyacetone phosphate

Proteins:
Phosphatidate cytidylyltransferase 2 (CDS2, O95674); Cardiolipin synthase (CRLS1, Q9UJA2); CDP-diacylglycerol--glycerol-3-phosphate 3-phosphatidyltransferase, mitochondrial (PGS1, Q32NB8); Glycerol-3-phosphate acyltransferase 1, mitochondrial (GPAM, Q9HCL2); Glycerol-3-phosphate dehydrogenase [NAD(+)], cytoplasmic (GPD1, P21695); Phosphatidylglycerophosphatase and protein-tyrosine phosphatase 1 (PTPMT1, Q8WUK0); 1-acyl-sn-glycerol-3-phosphate acyltransferase epsilon (AGPAT5, Q9NUQ2)

Metabolites:
CDP-DG(i-12:0/i-24:0); CDP-DG(i-19:0/i-19:0); CL(i-12:0/i-24:0/i-19:0/i-19:0); Coenzyme A; Cytidine monophosphate; Cytidine triphosphate; Dihydroxyacetone phosphate; Glycerol 3-phosphate; Hydrogen Ion; Isododecanoyl-CoA; Isotetracosanoyl-CoA; LPA(i-12:0/0:0); NAD; NADH; PA(i-12:0/i-24:0); PG(i-12:0/i-24:0); PGP(i-12:0/i-24:0); Phosphate; Pyrophosphate; Water

References:
PMID 16678169, PMID 21173190, PMID 22409430, PMID 18238778, PMID 16460752, PMID 24549054, PMID 7772607, PMID 14702039, PMID 17974005